One subsystem of model (SysBioChalmers/EnzymeConstrained_humanModels), a genome-scale metabolic model of Homo sapiens: 98 reactions and 78 genes.

1. HMR_0448, EC 2.7.1.30
   ATP + glycerol => ADP + H+ + sn-glycerol-3-phosphate  (mitochondria)
   Genes: GK5 or GK
   Evidence: PMID 6316940

2. HMR_0579, EC 2.3.1.15
   acyl-CoA-CL pool + sn-glycerol-3-phosphate => 1-acylglycerol-3P-CL pool + CoA  (mitochondria)
   Genes: GPAM or GPAT3 or GPAT4 or GPAT2
   Evidence: PMID 12573444, 17170135, 17389595

3. HMR_0580, EC 2.3.1.51
   1-acylglycerol-3P-CL pool + acyl-CoA-CL pool => CoA + phosphatidate-CL pool  (mitochondria)
   Genes: ABHD5 or AGPAT4 or MBOAT2 or AGPAT5 or AGPAT3 or AGPAT2 or MBOAT1 or LCLAT1 or AGPAT1
   Evidence: PMID 16620771

4. HMR_0581, EC 2.7.7.41
   CTP + H+ + phosphatidate-CL pool => CDP-diacylglycerol-CL pool + PPi  (mitochondria)
   Genes: CDS2
   Evidence: PMID 1330695, 9115637

5. CDP-Diacylglycerol-Glycerol-3-Phosphate 3-Phosphatidyltransferase, EC 2.7.8.5
   CDP-diacylglycerol-CL pool + sn-glycerol-3-phosphate => CMP + PGP-CL pool  (mitochondria)
   Genes: PGS1
   Evidence: PMID 10799718, 12531542, 566612

6. HMR_0584, EC 3.1.3.27
   H2O + PGP-CL pool => PG-CL pool + Pi  (mitochondria)
   Evidence: PMID 10799718, 12531542, 566612

7. CDP-Diacylglycerol:Phosphatidylglycerol 3-Phosphatidyltransferase, EC 2.7.8.-
   CDP-diacylglycerol-CL pool + PG-CL pool => CL pool + CMP  (mitochondria)
   Genes: CRLS1
   Evidence: PMID 10799718, 12531542, 1550861, 566612, 7833797

8. HMR_0450, EC 2.7.1.30
   ATP + glycerol => ADP + H+ + sn-glycerol-3-phosphate  (cytosol)
   Genes: GK5 or GK
   Evidence: PMID 15845384, 6316940

9. HMR_0483, EC 1.1.5.3
   sn-glycerol-3-phosphate [cytosol] + ubiquinone [mitochondria] => DHAP [cytosol] + ubiquinol [mitochondria]
   Genes: GPD2
   Evidence: PMID 11955283, 2115809, 2923620, 3338458, 340460, 8401296, 8549872, 8579375, 9171333, 9244403, 9559543

10. HMR_0479, EC 1.1.1.8
   DHAP + H+ + NADH => NAD+ + sn-glycerol-3-phosphate  (cytosol)
   Genes: GPD1L
   Evidence: PMID 17045662, 7772607

11. HMR_0482, EC 1.1.5.3
   FAD + sn-glycerol-3-phosphate => DHAP + FADH2  (cytosol)
   Genes: GPD2

12. Phosphatidyl-CMP: Glycerophosphate Phosphatidyltransferase, EC 2.7.8.11
   CDP-diacylglycerol-LD-PI pool + sn-glycerol-3-phosphate => CMP + H+ + PGP-CL pool  (cytosol)
   Genes: PGS1
   Evidence: PMID 10799718

13. Phosphatidylglycerol Phosphate Phosphatase (Homo Sapiens), EC 3.1.3.27
   H2O + PGP-CL pool => Pi + PG-CL pool  (cytosol)
   Genes: PTPMT1
   Evidence: PMID 10799718

14. Cardiolipin Synthase (Homo Sapiens), EC 2.3.1.21
   CDP-diacylglycerol-LD-PI pool + PG-CL pool => CL pool + CMP + H+  (cytosol)
   Genes: CRLS1
   Evidence: PMID 10799718

15. HMR_0481, EC 1.1.1.8
   DHAP + H+ + NADH => NAD+ + sn-glycerol-3-phosphate  (peroxisome)
   Genes: GPD1L
   Evidence: PMID 17045662, 7772607

16. HMR_0589, EC 2.3.1.51
   1-acylglycerol-3P-LD-PC pool + acyl-CoA-LD-PC pool => CoA + phosphatidate-LD-PC pool  (cytosol)
   Genes: ABHD5 or AGPAT4 or MBOAT2 or AGPAT5 or AGPAT3 or AGPAT2 or MBOAT1 or LCLAT1 or AGPAT1
   Evidence: PMID 16620771

17. Phosphatidate Phosphatase, EC 3.1.3.4
   H2O + phosphatidate-LD-PC pool => 1,2-diacylglycerol-LD-PC pool + Pi  (cytosol)
   Genes: PLPP1 or LPIN2 or PLPPR2 or PLPPR3 or LPIN3 or LPIN1 or PLPP2 or PLPP5 or PLPP3 or PLPP4
   Evidence: PMID 8403799, 9370313

18. Diacylglycerol Cholinephosphotransferase, EC 2.7.8.2
   1,2-diacylglycerol-LD-PC pool + CDP-choline + H+ => CMP + PC-LD pool  (cytosol)
   Genes: CHPT1 or CEPT1
   Evidence: PMID 3029085, 6295501

19. HMR_0623, EC 2.7.8.29
   PC-LD pool + serine => choline + PS-LD pool  (cytosol)
   Genes: PTDSS1
   Evidence: PMID 10718344, 10600531

20. HMR_0636, EC 2.7.1.32
   ATP + choline => ADP + H+ + phosphocholine  (cytosol)
   Genes: CHKB or CHKA
   Evidence: PMID 11964179, 1618328, 199433, 9370318

21. HMR_0638, EC 2.7.7.15
   CTP + H+ + phosphocholine => CDP-choline + PPi  (cytosol)
   Genes: PCYT1A
   Evidence: PMID 10480912, 2557076, 8385107, 9593753

22. HMR_0468, EC 2.7.8.2
   1,2-diacylglycerol-bile-PC pool + CDP-choline + H+ => bile-PC pool + CMP  (cytosol)
   Genes: CHPT1 or CEPT1
   Evidence: PMID 3029085, 6295501

23. HMR_0627, EC 4.1.1.65
   H+ + PS-LD pool => CO2 + PE-LD pool  (cytosol)
   Genes: PISD

24. HMR_0622, EC 2.7.8.29
   PE-LD pool + serine => ethanolamine + PS-LD pool  (cytosol)
   Genes: PTDSS2
   Evidence: PMID 15052332

25. HMR_0648, EC 2.7.1.82
   ATP + ethanolamine => ADP + ethanolamine-phosphate + H+  (cytosol)
   Genes: CHKB or CHKA or ETNK1 or ETNK2
   Evidence: PMID 216713, 9370318

26. HMR_0651, EC 2.7.7.14
   CTP + ethanolamine-phosphate + H+ => CDP-ethanolamine + PPi  (cytosol)
   Genes: PCYT2
   Evidence: PMID 8385107

27. Ethanolaminephosphotransferase, EC 2.7.8.1
   1,2-diacylglycerol-LD-PE pool + CDP-ethanolamine => CMP + PE-LD pool  (cytosol)
   Genes: CEPT1 or SELENOI
   Evidence: PMID 17132865

28. Phospholipase D, EC 3.1.4.4
   H2O + PE-LD pool => ethanolamine + phosphatidate-LD-PE pool  (cytosol)
   Genes: PLD1 or PLD3 or PLD2
   Evidence: PMID 1869526

29. Phosphatidate Phosphatase, EC 3.1.3.4
   H2O + phosphatidate-LD-PE pool => 1,2-diacylglycerol-LD-PE pool + Pi  (cytosol)
   Genes: PLPP1 or LPIN2 or PLPPR2 or PLPPR3 or LPIN3 or LPIN1 or PLPP2 or PLPP5 or PLPP3 or PLPP4
   Evidence: PMID 8403799, 9370313

30. HMR_0643, EC 3.1.1.4
   H2O + PE-LD pool => 1-acyl-PE pool + fatty acid-LD-PE pool  (cytosol)
   Genes: PLA2G4C or PLA2G4A or PLA2G12A or JMJD7-PLA2G4B or PLAAT3 or PLA2G6 or PLA2G4B

31. HMR_0644, EC 2.3.1.23
   1-acyl-PE pool + acyl-CoA-LD-PE pool => CoA + PE-LD pool  (cytosol)
   Genes: LPCAT2 or LPCAT3 or LPCAT1 or LPCAT4

32. S-Adenosyl-L-Methionine:Phosphatidylethanolamine N-Methyltransferase, EC 2.1.1.17
   PE-LD pool + SAM => PE-NME-LD pool + SAH  (cytosol)
   Genes: PEMT

33. S-Adenosyl-L-Methionine:Phosphatidyl-N-Methylethanolamine N-Methyltransferase, EC 2.1.1.17
   PE-NME-LD pool + SAM => H+ + PPE-NME2-LD pool + SAH  (cytosol)
   Genes: PEMT
   Evidence: PMID 12431977

34. S-Adenosyl-L-Methionine:Phosphatidyl-N-Dimethylethanolamine N-Methyltransferase, EC 2.1.1.17
   H+ + PPE-NME2-LD pool + SAM => PC-LD pool + SAH  (cytosol)
   Genes: PEMT
   Evidence: PMID 12431977

35. Phospholipase D, EC 3.1.4.4
   H2O + PC-LD pool => choline + phosphatidate-LD-PC pool  (cytosol)
   Genes: PLD1 or PLD3 or PLD2 or PLD6
   Evidence: PMID 10425394, 10818442, 1869526

36. HMR_0630, EC 3.1.1.4
   H2O + PC-LD pool => 2-lysolecithin pool + fatty acid-LD-PC pool  (cytosol)
   Genes: PLA2G4C or PLA2G4A or PLA2G12A or JMJD7-PLA2G4B or PLAAT3 or PLA2G6 or PLA2G4B
   Evidence: PMID 11275266, 14744027, 7356635

37. HMR_0632, EC 2.3.1.23
   2-lysolecithin pool + acyl-CoA-LD-PC pool => CoA + PC-LD pool  (cytosol)
   Genes: LPCAT2 or LPCAT3 or LPCAT1 or LPCAT4

38. Phosphatidylcholine:Sterol O-Acyltransferase, EC 2.3.1.43
   cholesterol + PC-LD pool => 2-lysolecithin pool + cholesterol-ester pool  (cytosol)
   Genes: LCAT
   Evidence: PMID 4335615, 4340992, 9829992

39. HMR_0633, EC 3.1.1.5
   2-lysolecithin pool + H2O => fatty acid-LD-PC pool + sn-glycerol-3-PC  (cytosol)
   Genes: LYPLA2 or PNPLA6 or PLA2G15 or PLA2G4A or LYPLA1 or PNPLA8 or CLCF1

40. HMR_0635, EC 3.1.4.2
   H2O + sn-glycerol-3-PC => choline + H+ + sn-glycerol-3-phosphate  (cytosol)
   Genes: GPCPD1

41. Glycerophosphocholine Phosphodiesterase, EC 3.1.4.2
   H2O + sn-glycerol-3-PC => choline + H+ + Glycerol 2-Phosphate  (cytosol)
   Genes: GPCPD1
   Evidence: PMID 182119, 3829393

42. Lysophospholipase
   2-lysolecithin pool + H2O => H+ + sn-glycerol-3-PC + R Total  (cytosol)
   Genes: PLA2G4A
   Evidence: PMID 9430701

43. HMR_0645, EC 3.1.1.5
   1-acyl-PE pool + H+ + H2O => fatty acid-LD-PE pool + sn-glycerol-3-PE  (cytosol)
   Genes: LYPLA2 or PNPLA6 or PLA2G15 or PLA2G4A or LYPLA1 or PNPLA8 or CLCF1

44. HMR_0646, EC 3.1.4.2
   H2O + sn-glycerol-3-PE => ethanolamine + H+ + sn-glycerol-3-phosphate  (cytosol)
   Genes: GPCPD1

45. HMR_0615, EC 2.7.8.1
   1,2-diacylglycerol-LD-PS pool + CDP-ethanolamine => CMP + H+ + PE-PS-LD pool  (cytosol)
   Genes: CEPT1 or SELENOI
   Evidence: PMID 17132865

46. HMR_0616, EC 4.1.1.65
   CO2 + PE-PS-LD pool => PS-LD pool  (cytosol)
   Genes: PISD
   Evidence: PMID 15052332, 6859873, 9211308

47. HMR_0660, EC 3.1.4.4
   H2O + PS-LD pool => phosphatidate-LD-PS pool + serine  (cytosol)
   Genes: PLD1 or PLD3 or PLD2
   Evidence: PMID 11182251

48. HMR_0599, EC 3.1.3.4
   H2O + phosphatidate-LD-PS pool => 1,2-diacylglycerol-LD-PS pool + Pi  (cytosol)
   Genes: PLPP1 or LPIN2 or PLPPR2 or PLPPR3 or LPIN3 or LPIN1 or PLPP2 or PLPP5 or PLPP3 or PLPP4
   Evidence: PMID 8403799, 9370313

49. HMR_4627, EC 2.1.1.103
   ethanolamine-phosphate + SAM => H+ + N-methylethanolamine-phosphate + SAH  (cytosol)
   Genes: CYP27A1
   Evidence: PMID 2403362

50. HMR_4838, EC 2.1.1.103
   N-methylethanolamine-phosphate + SAM => 2 H+ + phosphodimethylethanolamine + SAH  (cytosol)
   Genes: CYP27A1
   Evidence: PMID 2403362

51. HMR_4839, EC 2.1.1.103
   phosphodimethylethanolamine + SAM => phosphocholine + SAH  (cytosol)
   Genes: CYP27A1
   Evidence: PMID 2403362

52. HMR_0590, EC 2.3.1.51
   1-acylglycerol-3P-LD-PE pool + acyl-CoA-LD-PE pool => CoA + phosphatidate-LD-PE pool  (cytosol)
   Genes: ABHD5 or AGPAT4 or MBOAT2 or AGPAT5 or AGPAT3 or AGPAT2 or MBOAT1 or LCLAT1 or AGPAT1
   Evidence: PMID 16620771

53. HMR_0591, EC 2.3.1.51
   1-acylglycerol-3P-LD-PS pool + acyl-CoA-LD-PS pool => CoA + phosphatidate-LD-PS pool  (cytosol)
   Genes: ABHD5 or AGPAT4 or MBOAT2 or AGPAT5 or AGPAT3 or AGPAT2 or MBOAT1 or LCLAT1 or AGPAT1
   Evidence: PMID 16620771

54. HMR_0592, EC 2.3.1.51
   1-acylglycerol-3P-LD-PI pool + acyl-CoA-LD-PI pool => CoA + phosphatidate-LD-PI pool  (cytosol)
   Genes: ABHD5 or AGPAT4 or MBOAT2 or AGPAT5 or AGPAT3 or AGPAT2 or MBOAT1 or LCLAT1 or AGPAT1
   Evidence: PMID 16620771

55. HMR_0600, EC 3.1.3.4
   H2O + phosphatidate-LD-PI pool => 1,2-diacylglycerol-LD-PI pool + Pi  (cytosol)
   Genes: PLPP1 or LPIN2 or PLPPR2 or PLPPR3 or LPIN3 or LPIN1 or PLPP2 or PLPP5 or PLPP3 or PLPP4
   Evidence: PMID 8403799, 9370313

56. HMR_0607, EC 2.7.7.41
   CDP-diacylglycerol-LD-PI pool + PPi <=> CTP + phosphatidate-LD-PI pool  (cytosol)
   Genes: CDS2
   Evidence: PMID 1330695, 9370329

57. 1-Acylglycerol-3-Phosphate O-Acyltransferase, EC 2.3.1.51
   1-acylglycerol-3P-LD-SM pool + acyl-CoA-LD-SM pool => CoA + phosphatidate-LD-SM pool  (cytosol)
   Genes: ABHD5 or AGPAT4 or MBOAT2 or AGPAT5 or AGPAT3 or AGPAT2 or MBOAT1 or LCLAT1 or AGPAT1
   Evidence: PMID 16620771

58. Phosphatidate Phosphatase, EC 3.1.3.4
   H2O + phosphatidate-LD-SM pool => 1,2-diacylglycerol-LD-SM pool + Pi  (cytosol)
   Genes: PLPP1 or LPIN2 or PLPPR2 or PLPPR3 or LPIN3 or LPIN1 or PLPP2 or PLPP5 or PLPP3 or PLPP4
   Evidence: PMID 8403799, 9370313

59. HMR_0594, EC 2.3.1.51
   1-acylglycerol-3P-bile-PC pool + acyl-CoA-bile-PC pool => CoA + phosphatidate-bile-PC pool  (cytosol)
   Genes: ABHD5 or AGPAT4 or MBOAT2 or AGPAT5 or AGPAT3 or AGPAT2 or MBOAT1 or LCLAT1 or AGPAT1
   Evidence: PMID 16620771

60. HMR_0602, EC 3.1.3.4
   H2O + phosphatidate-bile-PC pool => 1,2-diacylglycerol-bile-PC pool + Pi  (cytosol)
   Genes: PLPP1 or LPIN2 or PLPPR2 or PLPPR3 or LPIN3 or LPIN1 or PLPP2 or PLPP5 or PLPP3 or PLPP4
   Evidence: PMID 15258914, 17463059

61. HMR_0610, EC 2.7.8.11
   CDP-diacylglycerol-LD-PI pool + inositol => CMP + H+ + PI pool  (cytosol)
   Genes: CDIPT
   Evidence: PMID 9370331

62. Formation of 1-Palmitoylglycerophosphoinositol by Phospholipase A2, EC 3.1.1.4
   H2O + PI pool => H+ + R Total 2 Position + 1-Palmitoylglycerophosphoinositol  (cytosol)
   Genes: PLA2G4A or PLA2G12A or PLA2G6 or PLA2G4B
   Evidence: PMID 1464738

63. Alkyl Glycerol Phosphate Acyltransferase
   alkyl-glycerone-3-phosphate + H+ + R Total 2 Position => 2-acyl-1-alkyl-sn-glycero-3-phosphate + H2O  (cytosol)

64. Formation of 1-Arachidonoylglycerophosphoinositol by Phospholipase A2, EC 3.1.1.4
   H2O + PI pool => H+ + R Total 2 Position + 1-Arachidonoylglycerophosphoinositol  (cytosol)
   Genes: PLA2G4A or PLA2G12A or PLA2G6 or PLA2G4B
   Evidence: PMID 1464738

65. HMR_0613, EC 2.7.8.11
   CDP-diacylglycerol-LD-PI pool + inositol => CMP + H+ + PI pool  (endoplasmic reticulum)
   Genes: CDIPT
   Evidence: PMID 9370331

66. Acetylcholinesterase, EC 3.1.1.7, 3.1.1.8
   acetylcholine + H2O => acetate + choline + H+  (cytosol)
   Genes: BCHE

67. HMR_7591, EC 1.1.1.2
   1-acylglycerol-3P-LD-TG1 pool + NADP+ <=> acylglycerone-phosphate + H+ + NADPH  (cytosol)
   Genes: AKR1A1
   Evidence: PMID 7669785

68. HMR_7594, EC 2.5.1.26
   acylglycerone-phosphate + hexadecanol => alkyl-glycerone-3-phosphate + palmitate  (peroxisome)
   Genes: AGPS

69. HMR_7601, EC 1.14.99.19
   1-alkyl-2-acylglycerophosphoethanolamine + H+ + NADPH + O2 => 2 H2O + NADP+ + O-1-alk-1-enyl-2-acyl-sn-glycero-3-phosphoethanolamine  (cytosol)

70. ATP:Glycerone Phosphotransferase, EC 2.7.1.29
   ATP + glycerone => ADP + DHAP + H+  (extracellular)
   Genes: TKFC

71. HMR_8421, EC 3.1.1.7, 3.1.1.8
   acetylcholine + H2O => acetate + choline + H+  (extracellular)
   Genes: BCHE

72. HMR_8523, EC 3.1.4.4
   H2O + PC-LD pool => choline + phosphatidate-LD-PC pool  (Golgi apparatus)
   Genes: PLD1 or PLD3 or PLD2

73. Diacylglycerol Phosphate Kinase (Homo Sapiens), EC 2.7.1.107
   1,2-diacylglycerol-LD-TAG pool + ATP <=> ADP + H+ + phosphatidate-LD-TAG pool  (nucleus)
   Genes: DGKZ

74. Phosphatidylethanolamine N-Methyltransferase, EC 2.1.1.17
   PE-LD pool + 3 SAM => 3 H+ + PC-LD pool + 3 SAH  (endoplasmic reticulum)
   Genes: PEMT
   Evidence: PMID 9989271

75. HMR_8525, EC 3.1.4.4
   H2O + PC-LD pool => choline + phosphatidate-LD-PC pool  (endoplasmic reticulum)
   Genes: PLD1 or PLD3 or PLD2

76. Phosphatidylserine Decarboxylase, EC 4.1.1.65
   H+ + PS-LD pool => CO2 + PE-LD pool  (mitochondria)
   Genes: PISD
   Evidence: PMID 15052331, 9370338

77. Phosphatidylethanolamine N-Methyltransferase, EC 2.1.1.17
   PE-LD pool + 3 SAM => 3 H+ + 3 SAH + PC-LD pool  (mitochondria)
   Genes: PEMT
   Evidence: PMID 9989271

78. Choline Phosphatase, EC 3.1.4.4
   H2O + PC-LD pool => choline + H+ + phosphatidate-LD-TAG pool  (mitochondria)
   Genes: PLD1
   Evidence: PMID 11481335, 8530346

79. Alcohol Dehydrogenase (NADP+), EC 1.1.1.2
   alkyl-glycerone-3-phosphate + H+ + NADPH => NADP+ + 1-Alkyl-Sn-Glycerol 3-Phosphate  (cytosol)
   Genes: AKR1A1
   Evidence: PMID 3615425

80. Formation of O-Arachidonoyl Ethanolamine, EC 3.1.2.2
   H2O + 1-Arachidonoyl-Sn-Glycero-3-Phosphoethanolamine => H+ + phosphatidate-LD-TAG pool + O-Arachidonoyl Ethanolamine  (extracellular)
   Genes: PLD1 or PLD2
   Evidence: PMID 19126434

81. Formation of C12:0-Ethanolamide
   H2O + 1-Didecanoylglycerophosphoethanolamine (C12:0 Pe) => phosphatidate-LD-TAG pool + C12:0-Ethanolamide, Didecanoyl Ethanolamide  (extracellular)
   Genes: PLD1 or PLD2
   Evidence: PMID 19126434

82. Formation of Dihomo-Gamma-Linolenoyl Ethanolamide
   H2O + 1-Dihomo-Linolenoylglycerophosphoethanolamine (20:3, Delta 8, 11, 14) => phosphatidate-LD-TAG pool + Dihomo-Gamma-Linolenoyl Ethanolamide  (extracellular)
   Genes: PLD1 or PLD2
   Evidence: PMID 19126434

83. Formation of Docosahexaenoyl Ethanolamide
   H2O + 1-Docosahexenoylglyceroethanolamine (Delta 4, 7, 10, 13, 16, 19), Lpe (22:6) => phosphatidate-LD-TAG pool + Docosahexaenoyl Ethanolamide  (extracellular)
   Genes: PLD1 or PLD2
   Evidence: PMID 19126434

84. Formation of Docosatetraenoyl Ethanolamide (22:4, Delta 7, 10, 13, 16)
   H2O + 1-Docosatetraenoyglycerophosphoethanolamine (22:4, Delta 7, 10, 13, 16) => phosphatidate-LD-TAG pool + Docosatetraenoyl Ethanolamide (22:4, Delta 7, 10, 13, 16)  (extracellular)
   Genes: PLD1 or PLD2
   Evidence: PMID 19126434

85. Formation of Heptadecanoyl Thanolamide (C17:0)
   H2O + 1-Pentadecanoylglycerophosphoethanolamine (C15:0 Pe) => phosphatidate-LD-TAG pool + Heptadecanoyl Thanolamide (C17:0)  (extracellular)
   Genes: PLD1 or PLD2
   Evidence: PMID 19126434

86. Formation of C16:1-Ethanolamide
   H2O + 1-Hexadecenoylglycerophosphoethanolamine (C16:1 Pe, Delta 9) => phosphatidate-LD-TAG pool + Hexadecenoyl Ethanolamide, C16:1-Ethanolamide (Delta 9)  (extracellular)
   Genes: PLD1 or PLD2
   Evidence: PMID 19126434

87. Formation of Oleoyl Ethanolamide
   H2O + 1-Oleoylglycerophosphoethanolamine (Delta 9) => phosphatidate-LD-TAG pool + Oleoyl Ethanolamide  (extracellular)
   Genes: PLD1 or PLD2
   Evidence: PMID 19126434

88. Formation of Linoleoyl Ethanolamide
   H2O + 1-Linoleoylglycerophosphoethanolamine (Delta 9,12) => phosphatidate-LD-TAG pool + Linoleoyl Ethanolamide  (extracellular)
   Genes: PLD1 or PLD2
   Evidence: PMID 19126434

89. Formation of Pentadecanoyl Thanolamide (C15:0)
   H2O + 1-Pentadecanoylglycerophosphoethanolamine (C15:0 Pe) => phosphatidate-LD-TAG pool + Pentadecanoyl Thanolamide (C15:0)  (extracellular)
   Genes: PLD1 or PLD2
   Evidence: PMID 19126434

90. Formation of Palmitoylethanolamide
   H2O + 1-Palmitoylglycerophosphoethanolamine => phosphatidate-LD-TAG pool + Palmitoylethanolamide  (extracellular)
   Genes: PLD1 or PLD2
   Evidence: PMID 19126434

91. Formation of Stearoyl Ethanolamide
   H2O + 1-Stearoylglycerophosphoethanolamine => phosphatidate-LD-TAG pool + Stearoyl Ethanolamide  (extracellular)
   Genes: PLD1 or PLD2
   Evidence: PMID 19126434

92. Formation of C14:0-Ethanolamide
   H2O + 1-Didecanoylglycerophosphoethanolamine (C12:0 Pe) => phosphatidate-LD-TAG pool + C14:0-Ethanolamide, Tetradecanoyl Ethanolamide  (extracellular)
   Genes: PLD1 or PLD2
   Evidence: PMID 19126434

93. Formation of C13:0-Ethanolamide
   H2O + 1-Tridecanoylglycerophosphoethanolamine (C13:0 Pe) => phosphatidate-LD-TAG pool + Tridecanoyl Thanolamide (C13:0)  (extracellular)
   Genes: PLD1 or PLD2
   Evidence: PMID 19126434

94. HMR_7597
   alkyl-glycerone-3-phosphate + fatty acid-LD-TG2 pool => 2-acyl-1-alkyl-sn-glycero-3-phosphate + H2O  (cytosol)

95. HMR_7611, EC 3.1.1.47
   2-acetyl-1-alkyl-sn-glycero-3-phosphocholine + H2O => 1-organyl-2-lyso-sn-glycero-3-phosphocholine + acetate + H+  (cytosol)
   Genes: PAFAH1B1 or PAFAH1B3 or PAFAH2 or PAFAH1B2

96. HMR_7613, EC 2.3.1.67
   1-organyl-2-lyso-sn-glycero-3-phosphocholine + acetyl-CoA => 2-acetyl-1-alkyl-sn-glycero-3-phosphocholine + CoA  (cytosol)
   Genes: LPCAT2 or LPCAT1

97. HMR_8518, EC 3.1.1.47
   2-acetyl-1-alkyl-sn-glycero-3-phosphocholine + H2O => 1-alkyl-2-lysoglycerol-3-phosphocholine + acetate + H+  (cytosol)
   Genes: PAFAH1B1 or PAFAH1B3 or PAFAH2 or PAFAH1B2

98. HMR_8521
   1-alkyl-2-lysoglycerol-3-phosphocholine + acetyl-CoA => 2-acetyl-1-alkyl-sn-glycero-3-phosphocholine + CoA  (cytosol)
   Genes: LPCAT2 or LPCAT1 or LPCAT4

Subsystem: Glycerophospholipid metabolism